One subsystem of AGORA2 Escherichia coli 2780750, a genome-scale metabolic model of Escherichia coli 2780750, version 2.01: 25 reactions and 32 genes.

- Maltose + maltotriose -> D-glucose + Maltotetraose in the cytosol. Amylomaltase (maltotriose) (EC 2.4.1.25), encoded by EC2780750_RS18785.
- Water + alpha-Methyl-D-glucoside <-> D-glucose + methanol in the cytosol. beta-glucosidase (methyl-alpha-D-glucoside) (EC 3.2.1.21), encoded by WP_000871517.1.
- Water + beta-Methylglucoside <-> D-glucose + methanol in the cytosol. beta-glucosidase (EC 3.2.1.21), encoded by WP_000871517.1.
- Maltose + hydrogenphosphate <-> beta D-Glucose 1-phosphate + D-glucose in the cytosol. Maltose phosphorylase (EC 2.4.1.8), encoded by EC2780750_RS07335 and EC2780750_RS07335.
- hydrogenphosphate + Trehalose <-> beta D-Glucose 1-phosphate + D-glucose in the cytosol. alpha,alpha-Trehalose:orthophosphate beta-D-glucosyltransferase (EC 2.4.1.64), encoded by EC2780750_RS07335 and EC2780750_RS07335.
- 2 Sucrose <-> 1F-beta-D-Fructosylsucrose + D-glucose in the cytosol. Sucrose:sucrose 1F-beta-D-fructosyltransferase, encoded by EC2780750_RS05290 or WP_001297200.1.
- Maltose + Maltotetraose -> D-glucose + maltopentaose in the cytosol. Amylomaltase (maltotetraose) (EC 2.4.1.25), encoded by EC2780750_RS18785.
- Maltose + maltopentaose -> D-glucose + Maltohexaose in the cytosol. Amylomaltase (maltopentaose) (EC 2.4.1.25), encoded by EC2780750_RS18785.
- Maltose + Maltohexaose -> D-glucose + maltoheptaose in the cytosol. Amylomaltase (maltohexaose) (EC 2.4.1.25), encoded by EC2780750_RS18785.
- maltoheptaose + hydrogenphosphate <-> D-Glucose 1-phosphate + Maltohexaose in the cytosol. Maltodextrin phosphorylase (maltoheptaose) (EC 2.4.1.1), encoded by WP_001725059.1 or EC2780750_RS18790.
- 3-Phospho-D-glyceroyl phosphate + D-Glucose 1-phosphate <-> 3-Phospho-D-glycerate + Alpha-D-Glucose 1,6-bisphosphate in the cytosol. 3 phospho D glyceroyl phosphate alpha D glucose 1 phosphate 6 phosphotransferase, encoded by EC2780750_RS21470.
- maltopentaose + hydrogenphosphate <-> D-Glucose 1-phosphate + Maltotetraose in the cytosol. Maltodextrin phosphorylase (maltopentaose) (EC 2.4.1.1), encoded by EC2780750_RS18790 or WP_001725059.1.
- Maltohexaose + hydrogenphosphate <-> D-Glucose 1-phosphate + maltopentaose in the cytosol. Maltodextrin phosphorylase (maltohexaose) (EC 2.4.1.1), encoded by EC2780750_RS18790 or WP_001725059.1.
- cellobiose + Water -> 2 D-glucose in the cytosol. 1,4-beta-D-Glucan glucohydrolase (EC 3.2.1.21), encoded by WP_000871517.1.
- ATP + cellobiose -> 6-Phospho-beta-D-glucosyl-(1,4)-D-glucose + ADP + proton in the cytosol. beta-glucoside kinase, cellobiose kinase, encoded by EC2780750_RS06165 or WP_001116556.1.
- ADP alpha-D-glucoside(2-) -> ADP + Glycogen + proton in the cytosol. glycogen synthase (ADPGlc) (EC 2.4.1.21), encoded by EC2780750_RS18860.
- Glycogen + hydrogenphosphate -> D-Glucose 1-phosphate in the cytosol. glycogen phosphorylase, encoded by (WP_001725059.1 or EC2780750_RS18790) or (EC2780750_RS18855 or WP_001725063.1).
- Water + Maltose -> 2 D-glucose in the cytosol. Alpha-Glucosidase (EC 3.2.1.20), encoded by (EC2780750_RS04705 or WP_001724971.1 or WP_000380841.1) or EC2780750_RS02725 or (EC2780750_RS04220 or WP_000649004.1).
- Water + Maltose 6-phosphate -> D-Glucose 6-phosphate + D-glucose in the cytosol. maltose-6-phosphate hydrolase (EC 3.2.1.122), no gene assigned.
- D-Glucose 6-phosphate + UDPglucose -> proton + alpha,alpha-Trehalose 6-phosphate + UDP in the cytosol. alpha,alpha-trehalose-phosphate synthase (UDP-forming) (EC 2.4.1.15), encoded by EC2780750_RS06730.
- Water + alpha,alpha-Trehalose 6-phosphate -> D-Glucose 6-phosphate + D-glucose in the cytosol. trehalose-6-phosphate hydrolase (EC 3.2.1.93), encoded by EC2780750_RS23620.
- Water + alpha,alpha-Trehalose 6-phosphate -> hydrogenphosphate + Trehalose in the cytosol. trehalose-phosphatase (EC 3.1.3.12), encoded by EC2780750_RS06735 or WP_001295645.1.
- Water + Trehalose -> 2 D-glucose in the cytosol. Alpha, Alpha-Trehalase (EC 3.2.1.28), encoded by (WP_000934218.1 or WP_000841709.1 or EC2780750_RS07980) or EC2780750_RS19330 or (WP_000945924.1 or EC2780750_RS08750).
- Acetyl-CoA + Maltose <-> Acetyl-maltose + Coenzyme A in the cytosol. maltose O-acetyltransferase (EC 2.3.1.79), encoded by EC2780750_RS03010 or WP_001637534.1.
- Water + UDPglucose -> D-Glucose 1-phosphate + 2 proton + UMP in the cytosol. UDPglucose Pyrophosphohydrolase (EC 3.6.1.45, 3.6.1.8, 3.6.1.9), encoded by EC2780750_RS03120.

Subsystem: Starch and sucrose metabolism